One subsystem of blankName (saracardoso/Metabolic_Models), a genome-scale metabolic model of Homo sapiens: 10 reactions and 100 genes.

1. MAR03975, EC 3.6.1.1
   H2O + PPi -> H+ + 2 Pi  (endoplasmic reticulum)
   Genes: LHPP or PPA2 or PRUNE1 or PPA1
   Evidence: PMID 10542310, 16300924
   Rhea 24577, 24576; KEGG R00004; MetaNetX MNXR100808

2. MAR03977, EC 3.6.1.1
   H2O + PPi -> H+ + 2 Pi  (cytosol)
   Genes: LHPP or PPA2 or PRUNE1 or PPA1
   Evidence: PMID 10542310, 16300924
   Rhea 24577, 24576; KEGG R00004; MetaNetX MNXR100808

3. MAR03979, EC 3.6.1.1
   H2O + PPi -> H+ + 2 Pi  (peroxisome)
   Genes: LHPP or PPA2 or PRUNE1 or PPA1
   Evidence: PMID 10542310, 16300924
   Rhea 24577, 24576; KEGG R00004; MetaNetX MNXR100808

4. MAR06911, EC 1.5.5.1
   FADH2 + ubiquinone <-> FAD + ubiquinol  (mitochondria)
   Genes: ETFB or ETFA or SDHC or ETFDH

5. MAR06912, EC 3.6.1.1
   H2O + PPi -> H+ + 2 Pi  (mitochondria)
   Genes: LHPP or PPA2 or PRUNE1 or PPA1
   Evidence: PMID 10542310, 16300924
   Rhea 24577, 24576; KEGG R00004; MetaNetX MNXR100808

6. MAR06916, EC 3.6.1.3, 3.6.1.5, 3.6.3.1, 3.6.3.10, 3.6.3.14, 3.6.3.8, 3.6.3.9, 3.6.4.3, 3.6.4.4, 3.6.4.6, 3.6.4.12, 3.6.4.13
   ADP [mitochondria] + Pi [mitochondria] + 3 H+ [inner mitochondria] -> ATP [mitochondria] + 2 H+ [mitochondria] + H2O [mitochondria]
   Genes: ATP5F1D and ATP5F1B and ATP5PB and ATP5F1E and ATP5MC2 and ATP5F1A and ATP5MC3 and ATP5PF and ATP5MJ and ATP5MC1 and ATP5F1C and ATP5MG and ATP5PD and ATP5ME and ATP5MK and MT-ATP6 and MT-ATP8 and ATP5MF and ATP5PO
   Evidence: PMID 2687158
   KEGG R00086; MetaNetX MNXR96131, MNXR96136

7. MAR06921, EC 1.6.5.3
   5 H+ [mitochondria] + NADH [mitochondria] + ubiquinone [mitochondria] -> NAD+ [mitochondria] + ubiquinol [mitochondria] + 4 H+ [inner mitochondria]
   Genes: NDUFAB1 and NDUFS1 and NDUFB4 and NDUFB2 and NDUFB7 and NDUFC1 and NDUFS8 and NDUFS7 and NDUFB3 and NDUFA8 and NDUFA1 and NDUFA5 and NDUFA10 and NDUFA2 and NDUFB5 and NDUFA9 and NDUFB10 and NDUFS6 and NDUFB11 and NDUFB9 and NDUFC2 and NDUFS2 and NDUFV3 and NDUFS4 and NDUFB6 and NDUFB8 and NDUFV1 and NDUFS5 and NDUFA3 and NDUFA11 and NDUFV2 and NDUFB1 and NDUFA12 and NDUFA6 and NDUFA13 and COXFA4 and MT-ND6 and MT-ND2 and MT-ND5 and MT-ND3 and MT-ND4 and MT-ND1 and MT-ND4L and NDUFS3
   Evidence: PMID 8443209
   KEGG R02163; MetaNetX MNXR101870 Closed in the default model.

8. MAR06914, EC 1.9.3.1
   4 ferrocytochrome C [mitochondria] + 8 H+ [mitochondria] + O2 [mitochondria] -> 4 ferricytochrome C [mitochondria] + 2 H2O [mitochondria] + 4 H+ [inner mitochondria]
   Genes: COX6A1 and COX7A2 and COX6B1 and COX7C and COX4I2 and COX4I1 and COX7B and COX5B and COX6A2 and COX6B2 and COX7A1 and COX6C and COX7B2 and COX8A and COX5A and COX8C and MT-CO2 and MT-CO1 and MT-CO3
   Evidence: PMID 3030416
   KEGG R00081; MetaNetX MNXR106380 Closed in the default model.

9. MAR06918, EC 1.10.2.2
   2 ferricytochrome C [mitochondria] + 2 H+ [mitochondria] + ubiquinol [mitochondria] -> 2 ferrocytochrome C [mitochondria] + ubiquinone [mitochondria] + 4 H+ [inner mitochondria]
   Genes: UQCRC1 and UQCR11 and UQCRC2 and UQCRB and UQCRQ and UQCRFS1 and UQCRH and CYC1 and UQCR10 and MT-CYB
   Evidence: PMID 459885
   KEGG R02161; MetaNetX MNXR107339

10. CYOOm3i
   4 ferrocytochrome C [mitochondria] + 7.92 H+ [mitochondria] + O2 [mitochondria] -> 4 ferricytochrome C [mitochondria] + 1.96 H2O [mitochondria] + 0.02 O2- [mitochondria] + 4 H+ [inner mitochondria]
   Genes: COX6A1 and COX7A2 and COX6B1 and COX7C and COX4I2 and COX4I1 and COX7B and COX5B and COX6A2 and COX6B2 and COX7A1 and COX6C and COX7B2 and COX8A and COX5A and COX8C and MT-CO2 and MT-CO1 and MT-CO3

Subsystem: Oxidative phosphorylation